Cardiolipin Biosynthesis CL(18:2(9Z,12Z)/16:1(9Z)/18:2(9Z,12Z)/20:4(5Z,8Z,11Z,14Z)) (SMP0029294, PW030171)

Organism: Homo sapiens
Category: Metabolic

Summary
Cardiolipin (CL) is an important component of the inner mitochondrial membrane where it constitutes about 20% of the total lipid composition. It is essential for the optimal function of numerous enzymes that are involved in mitochondrial energy metabolism. (Wikipedia) Cardiolipin biosynthesis occurs mainly in the mitochondria, but there also exists an alternative synthesis route for CDP-diacylglycerol that takes place in the endoplasmic reticulum. This second route may supplement this pathway. All membrane-localized enzymes are coloured dark green in the image. First, dihydroxyacetone phosphate (or glycerone phosphate) from glycolysis is used by the cytosolic enzyme glycerol-3-phosphate dehydrogenase [NAD(+)] to synthesize sn-glycerol 3-phosphate. Second, the mitochondrial outer membrane enzyme glycerol-3-phosphate acyltransferase esterifies an acyl-group to the sn-1 position of sn-glycerol 3-phosphate to form 1-acyl-sn-glycerol 3-phosphate (lysophosphatidic acid or LPA). Third, the enzyme 1-acyl-sn-glycerol-3-phosphate acyltransferase converts LPA into phosphatidic acid (PA or 1,2-diacyl-sn-glycerol 3-phosphate) by esterifying an acyl-group to the sn-2 position of the glycerol backbone. PA is then transferred to the inner mitochondrial membrane to continue cardiolipin synthesis. Fourth, magnesium-dependent phosphatidate cytidylyltransferase catalyzes the conversion of PA into CDP-diacylglycerol. Fifth, CDP-diacylglycerol--glycerol-3-phosphate 3-phosphatidyltransferase synthesizes phosphatidylglycerophosphate (PGP). Sixth, phosphatidylglycerophosphatase and protein-tyrosine phosphatase dephosphorylates PGP to form phosphatidylglycerol (PG). Last, cardiolipin synthase catalyzes the synthesis of cardiolipin by transferring a phosphatidyl group from a second CDP-diacylglycerol to PG. It requires a divalent metal cation cofactor.

Proteins
Phosphatidate cytidylyltransferase 2 (CDS2, O95674); Cardiolipin synthase (CRLS1, Q9UJA2); CDP-diacylglycerol--glycerol-3-phosphate 3-phosphatidyltransferase, mitochondrial (PGS1, Q32NB8); Glycerol-3-phosphate acyltransferase 1, mitochondrial (GPAM, Q9HCL2); Glycerol-3-phosphate dehydrogenase [NAD(+)], cytoplasmic (GPD1, P21695); Phosphatidylglycerophosphatase and protein-tyrosine phosphatase 1 (PTPMT1, Q8WUK0); 1-acyl-sn-glycerol-3-phosphate acyltransferase epsilon (AGPAT5, Q9NUQ2)

Metabolites
CDP-DG(18:2(9Z,12Z)/16:1(9Z)); CDP-DG(18:2(9Z,12Z)/20:4(5Z,8Z,11Z,14Z)); CL(18:2(9Z,12Z)/16:1(9Z)/18:2(9Z,12Z)/20:4(5Z,8Z,11Z,14Z)); Coenzyme A; Cytidine monophosphate; Cytidine triphosphate; Dihydroxyacetone phosphate; Glycerol 3-phosphate; Hydrogen Ion; LPA(18:2(9Z,12Z)/0:0); Linoleoyl-CoA; NAD; NADH; PA(18:2(9Z,12Z)/16:1(9Z)); PG(18:2(9Z,12Z)/16:1(9Z)); PGP(18:2(9Z,12Z)/16:1(9Z)); Palmitoleyl-CoA; Phosphate; Pyrophosphate; Water

Reactions
1. NADH + Dihydroxyacetone phosphate + Hydrogen Ion => NAD + Glycerol 3-phosphate; enzyme: Glycerol-3-phosphate dehydrogenase [NAD(+)], cytoplasmic (GPD1)
2. Linoleoyl-CoA + Glycerol 3-phosphate => Coenzyme A + LPA(18:2(9Z,12Z)/0:0); enzyme: Glycerol-3-phosphate acyltransferase 1, mitochondrial (GPAM)
3. LPA(18:2(9Z,12Z)/0:0) + Palmitoleyl-CoA => Coenzyme A + PA(18:2(9Z,12Z)/16:1(9Z)); enzyme: 1-acyl-sn-glycerol-3-phosphate acyltransferase epsilon (AGPAT5)
4. Cytidine triphosphate + PA(18:2(9Z,12Z)/16:1(9Z)) => CDP-DG(18:2(9Z,12Z)/16:1(9Z)) + Pyrophosphate; enzyme: Phosphatidate cytidylyltransferase 2 (CDS2); EC 2.7.7.41
5. CDP-DG(18:2(9Z,12Z)/16:1(9Z)) + Glycerol 3-phosphate => Cytidine monophosphate + PGP(18:2(9Z,12Z)/16:1(9Z)); enzyme: CDP-diacylglycerol--glycerol-3-phosphate 3-phosphatidyltransferase, mitochondrial (PGS1); EC 2.7.8.5
6. Water + PGP(18:2(9Z,12Z)/16:1(9Z)) => PG(18:2(9Z,12Z)/16:1(9Z)) + Phosphate; enzyme: Phosphatidylglycerophosphatase and protein-tyrosine phosphatase 1 (PTPMT1)
7. PG(18:2(9Z,12Z)/16:1(9Z)) + CDP-DG(18:2(9Z,12Z)/20:4(5Z,8Z,11Z,14Z)) => Cytidine monophosphate + CL(18:2(9Z,12Z)/16:1(9Z)/18:2(9Z,12Z)/20:4(5Z,8Z,11Z,14Z)); enzyme: Cardiolipin synthase (CRLS1)

Linked pathways
Glycolysis via Dihydroxyacetone phosphate

References
PMID 16678169, PMID 21173190, PMID 22409430, PMID 18238778, PMID 16460752, PMID 24549054, PMID 7772607, PMID 14702039, PMID 17974005